A KEGG organism pathway
Organism: Faecalibaculum rodentium (Prokaryotes > Bacteria > other Bacillota > Faecalibaculum)
Genes are placed on KEGG's reference pathway by orthology. The organism may not use every step.

## Reaction sequence 1
1. D-Fructose 6-phosphate => D-Glucosamine 6-phosphate. L-Glutamine + D-Fructose 6-phosphate <=> L-Glutamate + D-Glucosamine 6-phosphate (R00768, EC 2.6.1.16). Catalysed by glutamine---fructose-6-phosphate transaminase (isomerizing): AALO17_27680.
2. D-Glucosamine 6-phosphate => alpha-D-Glucosamine 1-phosphate. alpha-D-Glucosamine 1-phosphate <=> D-Glucosamine 6-phosphate (R02060, EC 5.4.2.10). Catalysed by phosphoglucosamine mutase: AALO17_08840.
3. alpha-D-Glucosamine 1-phosphate => N-Acetyl-alpha-D-glucosamine 1-phosphate. Acetyl-CoA + alpha-D-Glucosamine 1-phosphate <=> CoA + N-Acetyl-alpha-D-glucosamine 1-phosphate (R05332, EC 2.3.1.157). Catalysed by bifunctional UDP-N-acetylglucosamine pyrophosphorylase / glucosamine-1-phosphate N-acetyltransferase: AALO17_20330, AALO17_27550.
4. N-Acetyl-alpha-D-glucosamine 1-phosphate => UDP-N-acetyl-alpha-D-glucosamine. UTP + N-Acetyl-alpha-D-glucosamine 1-phosphate <=> Diphosphate + UDP-N-acetyl-alpha-D-glucosamine (R00416, EC 2.7.7.23). Catalysed by bifunctional UDP-N-acetylglucosamine pyrophosphorylase / glucosamine-1-phosphate N-acetyltransferase: AALO17_20330, AALO17_27550.
5. UDP-N-acetyl-alpha-D-glucosamine => UDP-N-acetyl-3-(1-carboxyvinyl)-D-glucosamine. Phosphoenolpyruvate + UDP-N-acetyl-alpha-D-glucosamine <=> UDP-N-acetyl-3-(1-carboxyvinyl)-D-glucosamine + Orthophosphate (R00660, EC 2.5.1.7). Catalysed by UDP-N-acetylglucosamine 1-carboxyvinyltransferase: AALO17_08370.
6. UDP-N-acetyl-3-(1-carboxyvinyl)-D-glucosamine => UDP-N-acetylmuramate. UDP-N-acetylmuramate + NAD+ <=> UDP-N-acetyl-3-(1-carboxyvinyl)-D-glucosamine + NADH + H+ (R03191, EC 1.3.1.98). Catalysed by UDP-N-acetylmuramate dehydrogenase: AALO17_17230, AALO17_25650. Alternatively: UDP-N-acetylmuramate + NADP+ <=> UDP-N-acetyl-3-(1-carboxyvinyl)-D-glucosamine + NADPH + H+ (R03192, EC 1.3.1.98). Catalysed by UDP-N-acetylmuramate dehydrogenase: AALO17_17230, AALO17_25650.

## Reaction sequence 2
1. D-Glucose 1-phosphate => dTDP-glucose. dTTP + D-Glucose 1-phosphate <=> Diphosphate + dTDP-glucose (R02328, EC 2.7.7.24). Catalysed by glucose-1-phosphate thymidylyltransferase: AALO17_20490.
2. dTDP-glucose => dTDP-4-oxo-6-deoxy-D-glucose. dTDP-glucose <=> dTDP-4-oxo-6-deoxy-D-glucose + H2O (R06513, EC 4.2.1.46). Catalysed by dTDP-glucose 4,6-dehydratase: AALO17_20440.
3. dTDP-4-oxo-6-deoxy-D-glucose <=> dTDP-4-dehydro-beta-L-rhamnose (R06514, EC 5.1.3.13). Catalysed by dTDP-4-dehydrorhamnose 3,5-epimerase: AALO17_20480.
4. dTDP-4-dehydro-beta-L-rhamnose => dTDP-L-rhamnose. dTDP-L-rhamnose + NADP+ <=> dTDP-4-dehydro-beta-L-rhamnose + NADPH + H+ (R02777, EC 1.1.1.133). Catalysed by dTDP-4-dehydrorhamnose reductase: AALO17_16330, AALO17_20430.

## Reaction sequence 3
1. alpha-D-Galactose => alpha-D-Galactose 1-phosphate. ATP + alpha-D-Galactose <=> ADP + alpha-D-Galactose 1-phosphate (R01092, EC 2.7.1.6). Catalysed by galactokinase: AALO17_03230.
2. alpha-D-Galactose 1-phosphate => UDP-alpha-D-galactose. UDP-glucose + alpha-D-Galactose 1-phosphate <=> D-Glucose 1-phosphate + UDP-alpha-D-galactose (R00955, EC 2.7.7.12). Catalysed by UDPglucose--hexose-1-phosphate uridylyltransferase: AALO17_03210.

## Reaction sequence 4
1. UDP-glucose <=> UDP-alpha-D-galactose (R00291, EC 5.1.3.2). Catalysed by UDP-glucose 4-epimerase: AALO17_03160, AALO17_08030, AALO17_20510.
2. UDP-alpha-D-galactose <=> UDP-alpha-D-galactofuranose (R00505, EC 5.4.99.9). Catalysed by UDP-galactopyranose mutase: AALO17_22880.

## Reaction sequence 5 (genes listed for only part of it)
1. UDP-N-acetyl-alpha-D-glucosamine => UDP-N-acetyl-2-amino-2-deoxy-D-glucuronate. UDP-N-acetyl-alpha-D-glucosamine + 2 NAD+ + H2O <=> UDP-N-acetyl-2-amino-2-deoxy-D-glucuronate + 2 NADH + 2 H+ (R00421, EC 1.1.1.136). Catalysed by UDP-N-acetyl-D-glucosamine/UDP-N-acetyl-D-galactosamine dehydrogenase: AALO17_22430.
2. UDP-N-acetyl-2-amino-2-deoxy-D-glucuronate => UDP-2-acetamido-2-deoxy-alpha-D-ribo-hex-3-uluronate. Reaction R10140. No gene is listed for this step.
3. UDP-2-acetamido-2-deoxy-alpha-D-ribo-hex-3-uluronate => UDP-2-acetamido-3-amino-2,3-dideoxy-alpha-D-glucuronate. UDP-2-acetamido-2-deoxy-alpha-D-ribo-hex-3-uluronate + L-Glutamate <=> UDP-2-acetamido-3-amino-2,3-dideoxy-alpha-D-glucuronate + 2-Oxoglutarate (R10141, EC 2.6.1.98). Catalysed by UDP-2-acetamido-2-deoxy-ribo-hexuluronate aminotransferase: AALO17_22440.
4. UDP-2-acetamido-3-amino-2,3-dideoxy-alpha-D-glucuronate => UDP-2,3-diacetamido-2,3-dideoxy-alpha-D-glucuronate. Acetyl-CoA + UDP-2-acetamido-3-amino-2,3-dideoxy-alpha-D-glucuronate <=> CoA + UDP-2,3-diacetamido-2,3-dideoxy-alpha-D-glucuronate (R10100, EC 2.3.1.201). Catalysed by UDP-2-acetamido-3-amino-2,3-dideoxy-glucuronate N-acetyltransferase: AALO17_22450.
5. UDP-2,3-diacetamido-2,3-dideoxy-alpha-D-glucuronate => UDP-2,3-diacetamido-2,3-dideoxy-alpha-D-mannuronate. Reaction R09600. No gene is listed for this step.

## Reaction sequence 6 (genes listed for only part of it)
1. alpha-D-Glucose => alpha-D-Glucose 6-phosphate. ATP + alpha-D-Glucose <=> ADP + alpha-D-Glucose 6-phosphate (R01786, EC 2.7.1.2). Catalysed by glucokinase: AALO17_17140.
2. alpha-D-Glucose 6-phosphate => D-Glucose 1-phosphate. D-Glucose 1-phosphate <=> alpha-D-Glucose 6-phosphate (R00959, EC 5.4.2.2). Catalysed by phosphoglucomutase: AALO17_14070.
3. D-Glucose 1-phosphate => UDP-glucose. Reaction R00289. No gene is listed for this step.

## Further reactions
  D-Fructose 6-phosphate <=> D-Mannose 6-phosphate. D-Mannose 6-phosphate <=> D-Fructose 6-phosphate (R00772, EC 5.3.1.8). Catalysed by mannose-6-phosphate isomerase: AALO17_03410, AALO17_16320, AALO17_19730, AALO17_21610.
  UDP-N-acetyl-D-galactosamine => UDP-N-acetyl-D-galactosaminuronic acid. UDP-N-acetyl-D-galactosamine + 2 NAD+ + H2O <=> UDP-N-acetyl-D-galactosaminuronic acid + 2 NADH + 2 H+ (R06894, EC 1.1.1.-). Catalysed by UDP-N-acetyl-D-glucosamine/UDP-N-acetyl-D-galactosamine dehydrogenase: AALO17_22430.
  D-Glucose 1-phosphate => ADP-glucose. ATP + D-Glucose 1-phosphate <=> Diphosphate + ADP-glucose (R00948, EC 2.7.7.27). Catalysed by glucose-1-phosphate adenylyltransferase: AALO17_14130, AALO17_14140.
  alpha-D-Glucose 6-phosphate <=> D-Fructose 6-phosphate (R13199, EC 5.3.1.9). Catalysed by glucose-6-phosphate isomerase: AALO17_13610.
  UDP-L-arabinose <=> UDP-L-arabinofuranose (R09009, EC 5.4.99.9). Catalysed by UDP-galactopyranose mutase: AALO17_22880.
  D-Fructose => D-Fructose 6-phosphate. ATP + D-Fructose <=> ADP + D-Fructose 6-phosphate (R00760, EC 2.7.1.4). Catalysed by fructokinase: AALO17_04020.

This pathway is Biosynthesis of nucleotide sugars - Faecalibaculum rodentium.
KEGG pathway fro01250
Class: Pathway map

## Modules complete in this genome
  UDP-Gal biosynthesis, Gal => UDP-Gal (M00554)
  dTDP-L-Rha biosynthesis, Glc-1P => dTDP-L-Rha (M00793)
  UDP-GlcNAc biosynthesis, prokaryotes, Fru-6P => UDP-GlcNAc (M00909)
  UDP-MurNAc biosynthesis, Fru-6P => UDP-MurNAc (M00995)
  UDP-Galf biosynthesis, UDP-Glc => UDP-Galf (M01004)
